RNA degradation - Klebsiella variicola At-22
KEGG pathway kva03018
Organism: Klebsiella variicola At-22 (Prokaryotes > Bacteria > Enterobacteria > Klebsiella)
Projected from a reference pathway through KEGG orthologs, so not all of it need apply to this organism.
Class: Genetic Information Processing > Folding, sorting and degradation

Genes:
- Kvar_0831: NUDIX hydrolase [K08311; EC 3.6.1.-]
- Kvar_3298: ribonuclease, Rne/Rng family [K08300; EC 3.1.26.12]
- Kvar_4947: DEAD/DEAH box helicase domain protein [K03732; EC 5.6.2.7]
- Kvar_0932: enolase [K01689; EC 4.2.1.11]
- Kvar_0525: polyribonucleotide nucleotidyltransferase [K00962; EC 2.7.7.8]
- Kvar_3551: DEAD/DEAH box helicase domain protein [K11927; EC 5.6.2.7]
- Kvar_4676: ribonuclease R [K12573; EC 3.1.13.1]
- Kvar_0527: DEAD/DEAH box helicase domain protein [K05592; EC 5.6.2.7]
- Kvar_4915: ATP-dependent DNA helicase RecQ [K03654; EC 5.6.2.4]
- Kvar_4945: transcription termination factor Rho [K03628]
- Kvar_4995: 6-phosphofructokinase [K00850; EC 2.7.1.11]
- Kvar_5029: phosphofructokinase [K00850; EC 2.7.1.11]
- Kvar_4380: chaperone protein DnaK [K04043]
- Kvar_4718: chaperonin GroEL [K04077; EC 5.6.1.7]
- Kvar_4684: RNA chaperone Hfq [K03666]
- Kvar_1228: Polyphosphate kinase [K00937; EC 2.7.4.1]
- Kvar_2442: protein of unknown function DUF344 [K22468; EC 2.7.4.34]
- Kvar_4239: poly(A) polymerase [K00970; EC 2.7.7.19]
